AGORA2 Escherichia coli O25b H4 ST131 str EC958: Tryptophan metabolism
Organism: Escherichia coli O25b H4 ST131 str EC958
11 reactions and 13 genes.

1. Acetyl Coenzyme A C-Acetyltransferase (ACACT1r), EC 2.3.1.9
   2 Acetyl-CoA <-> Acetoacetyl-CoA + CoA  (cytosol)
   Genes: (EC958_RS12960 or EC958_RS22135 or EC958_RS13530) or (EC958_RS12960 or EC958_RS13530 or EC958_RS15945 or EC958_RS22135)

2. anthranilate synthase (ANS), EC 4.1.3.27
   chorismate + L-glutamine -> anthranilate + L-glutamate + H+ + Pyruvate  (cytosol)
   Genes: 941322.6.1592_2_5.peg or 941322.6.1593_1.peg

3. anthranilate phosphoribosyltransferase (ANPRT), EC 2.4.2.18
   anthranilate + 5-Phospho-alpha-D-ribose 1-diphosphate -> Diphosphate + N-(5-Phospho-D-ribosyl)anthranilate  (cytosol)
   Genes: 941322.6.1592_2_5.peg

4. phosphoribosylanthranilate isomerase (PRAI), EC 5.3.1.24
   N-(5-Phospho-D-ribosyl)anthranilate <-> 1-(2-Carboxyphenylamino)-1-deoxy-D-ribulose 5-phosphate  (cytosol)
   Genes: 941322.6.1591_9_6.peg

5. indole-3-glycerol-phosphate synthase (IGPS), EC 4.1.1.48
   1-(2-Carboxyphenylamino)-1-deoxy-D-ribulose 5-phosphate + H+ -> C-(3-Indolyl)-glycerol 3-phosphate + CO2 + H2O  (cytosol)
   Genes: 941322.6.1591_9_6.peg

6. tryptophan synthase (indoleglycerol phosphate) (TRPS1), EC 4.2.1.20
   C-(3-Indolyl)-glycerol 3-phosphate + L-serine -> Glyceraldehyde 3-phosphate + H2O + L-tryptophan  (cytosol)
   Genes: 941322.6.1589_10.peg or 941322.6.1590_11.peg

7. (1S,2R)-1-C-(indol-3-yl)glycerol 3-phosphate (TRPS3r), EC 4.2.1.20
   C-(3-Indolyl)-glycerol 3-phosphate <-> Glyceraldehyde 3-phosphate + Indole  (cytosol)
   Genes: EC958_RS07655 and EC958_RS07650

8. tryptophan synthase (indole) (TRPS2), EC 4.2.1.122, 4.2.1.20
   Indole + L-serine -> H2O + L-tryptophan  (cytosol)
   Genes: EC958_RS07650 and EC958_RS07655

9. Tryptophan 2-monooxygenase (L_TRPCOO), EC 1.13.12.3
   O2 + L-tryptophan -> CO2 + H2O + Indole-3-acetamide  (cytosol)

10. Tryptophanase (L-tryptophan) irreversible (TRPAS2i)
   H2O + L-tryptophan -> Indole + Ammonium + Pyruvate  (cytosol)

11. anthranilate synthase 2 (ANS2), EC 4.1.3.27
   chorismate + Ammonium -> anthranilate + H2O + H+ + Pyruvate  (cytosol)
   Genes: EC958_RS07670 and EC958_RS07665